One subsystem of AGORA2 Escherichia coli 99 0815, a genome-scale metabolic model of Escherichia coli 99 0815, version 2.01: 3 reactions and 2 genes.

reaction | equation | compartment | EC | gene rule | PMID
6, 7-Dihydropteridine Reductase | 6,7-dihydrobiopterin + H+ + NADH -> NAD+ + 5,6,7,8-tetrahydrobiopterin | cytosol | 1.5.1.34 | BC13_RS20790 | -
GTP Cyclohydrolase I | GTP + H2O -> 7,8-dihydroneopterin 3-triphosphate(4-) + Formate + H+ | cytosol | 3.5.4.16 | 1005433.3.2706_1.peg | -
NADPH:6, 7-Dihydropteridine Oxidoreductase Ec:1.5.1.34 | 6,7-dihydrobiopterin + H+ + NADPH -> NADP+ + 5,6,7,8-tetrahydrobiopterin | cytosol | - | BC13_RS20790 | -

Genes: BC13_RS20790, 1005433.3.2706_1.peg

Subsystem: Tetrahydrobiopterin metabolism